A KEGG organism pathway
Organism: Helicobacter pylori XZ274 (Prokaryotes > Bacteria > Campylobacterota > Helicobacter)
Derived from the reference map by orthology, which does not show that the pathway is active here.

Reaction sequence 1 (genes listed for only part of it)
1) Oxaloacetate => Phosphoenolpyruvate. Reaction R00431 or R00726 or R00341. No gene is listed for this step.
2) Phosphoenolpyruvate <=> 2-Phospho-D-glycerate. Reaction R00658. No gene is listed for this step.
3) 2-Phospho-D-glycerate <=> 3-Phospho-D-glycerate (R01518, EC 5.4.2.12). Catalysed by 2,3-bisphosphoglycerate-independent phosphoglycerate mutase: MWE_1142.
4) 3-Phospho-D-glycerate <=> 3-Phospho-D-glyceroyl phosphate. ATP + 3-Phospho-D-glycerate <=> ADP + 3-Phospho-D-glyceroyl phosphate (R01512, EC 2.7.2.3). Catalysed by phosphoglycerate kinase: pgk (MWE_0074).
5) 3-Phospho-D-glyceroyl phosphate <=> D-Glyceraldehyde 3-phosphate. D-Glyceraldehyde 3-phosphate + Orthophosphate + NAD+ <=> 3-Phospho-D-glyceroyl phosphate + NADH + H+ (R01061, EC 1.2.1.12). Catalysed by glyceraldehyde 3-phosphate dehydrogenase (phosphorylating): MWE_0073, MWE_1076.
6) D-Glyceraldehyde 3-phosphate <=> Glycerone phosphate (R01015, EC 5.3.1.1). Catalysed by triosephosphate isomerase (TIM): tpiA (MWE_0268).
7) Glycerone phosphate + D-Glyceraldehyde 3-phosphate <=> D-Fructose 1,6-bisphosphate. D-Fructose 1,6-bisphosphate <=> Glycerone phosphate + D-Glyceraldehyde 3-phosphate (R01068, EC 4.1.2.13). Catalysed by fructose-bisphosphate aldolase, class II: fba (MWE_0250).
8) D-Fructose 1,6-bisphosphate => D-Fructose 6-phosphate. D-Fructose 1,6-bisphosphate + H2O <=> D-Fructose 6-phosphate + Orthophosphate (R00762, EC 3.1.3.11). Catalysed by fructose-1,6-bisphosphatase I: MWE_1745.

Further reactions
* alpha-D-Glucose => alpha-D-Glucose 6-phosphate. ATP + alpha-D-Glucose <=> ADP + alpha-D-Glucose 6-phosphate (R01786, EC 2.7.1.2). Catalysed by glucokinase: glk (MWE_1283).
* Pyruvate <=> Acetyl-CoA. 2 Reduced ferredoxin + Acetyl-CoA + CO2 + 2 H+ <=> 2 Oxidized ferredoxin + Pyruvate + CoA (R01196, EC 1.2.7.11). Catalysed by 2-oxoglutarate/2-oxoacid ferredoxin oxidoreductase subunit beta: oorB (MWE_0925).
* beta-D-Glucose => beta-D-Glucose 6-phosphate. ATP + beta-D-Glucose <=> ADP + beta-D-Glucose 6-phosphate (R01600, EC 2.7.1.2). Catalysed by glucokinase: glk.
* Pyruvate <=> Phosphoenolpyruvate. ATP + Pyruvate + H2O <=> AMP + Phosphoenolpyruvate + Orthophosphate (R00199, EC 2.7.9.2). Catalysed by pyruvate, water dikinase: MWE_0150.
* D-Glucose 1-phosphate <=> alpha-D-Glucose 6-phosphate (R00959, EC 5.4.2.2). Catalysed by phosphomannomutase / phosphoglucomutase: MWE_1485.

Compounds on the reference map, across all species
Pyruvate; Acetyl-CoA; D-Glucose; Acetate; Oxaloacetate; Thiamin diphosphate; Phosphoenolpyruvate; Acetaldehyde; D-Fructose 6-phosphate; D-Glucose 1-phosphate; Glycerone phosphate; D-Glyceraldehyde 3-phosphate; (S)-Lactate; 3-Phospho-D-glycerate; beta-D-Glucose; 3-Phospho-D-glyceroyl phosphate; alpha-D-Glucose; D-Fructose 1,6-bisphosphate; Ethanol; 2-Phospho-D-glycerate; alpha-D-Glucose 6-phosphate; 2,3-Bisphospho-D-glycerate; beta-D-Glucose 6-phosphate; Salicin; 2-(alpha-Hydroxyethyl)thiamine diphosphate; Arbutin; Arbutin 6-phosphate; Salicin 6-phosphate; Enzyme N6-(lipoyl)lysine; Enzyme N6-(dihydrolipoyl)lysine; [Dihydrolipoyllysine-residue acetyltransferase] S-acetyldihydrolipoyllysine

Name of this pathway: Glycolysis / Gluconeogenesis - Helicobacter pylori XZ274
KEGG pathway hey00010
Class: Metabolism > Carbohydrate metabolism

Glycolysis is the process of converting glucose into pyruvate and generating small amounts of ATP (energy) and NADH (reducing power). It is a central pathway that produces important precursor metabolites: six-carbon compounds of glucose-6P and fructose-6P and three-carbon compounds of glycerone-P, glyceraldehyde-3P, glycerate-3P, phosphoenolpyruvate, and pyruvate. Acetyl-CoA, another important precursor metabolite, is produced by oxidative decarboxylation of pyruvate. When the enzyme genes of this pathway are examined in completely sequenced genomes, the reaction steps of three-carbon compounds from glycerone-P to pyruvate form a conserved core module, which is found in almost all organisms and which sometimes contains operon structures in bacterial genomes. Gluconeogenesis is a synthesis pathway of glucose from noncarbohydrate precursors. It is essentially a reversal of glycolysis with minor variations of alternative paths.

Modules complete in this genome
* Pyruvate oxidation, pyruvate => acetyl-CoA (M00307)

Related pathways
* Citrate cycle (TCA cycle); Pentose phosphate pathway; Starch and sucrose metabolism; Pyruvate metabolism; Propanoate metabolism; Carbon fixation by Calvin cycle
